blankName (saracardoso/Metabolic_Models): Sulfur metabolism
Organism: Homo sapiens
8 reactions and 7 genes.

- 3-sulfinoalanine + AKG + H+ -> 3-sulfinylpyruvic acid + glutamate in the cytosol. MAR03861 (EC 2.6.1.1), encoded by GOT1. Closed in the default model.
- 3-sulfinylpyruvic acid + H2O -> H+ + pyruvate + sulfite in the cytosol. MAR03851, no gene assigned. Closed in the default model.
- 3-sulfinylpyruvic acid + H2O -> H+ + pyruvate + sulfite in the mitochondria. MAR03866, no gene assigned. Closed in the default model.
- SAM + THF -> 5-methyl-THF + SAH in the cytosol. MAR03915 (EC 2.1.1.8), encoded by HNMT. Closed in the default model.
- H2O + PAP -> AMP + Pi in the cytosol. MAR04084 (EC 3.1.3.7), encoded by BPNT2 or BPNT1. PMID 10224133.
- H2O + PAPS -> adenylyl sulfate + Pi in the cytosol. MAR04187 (EC 3.1.3.7), encoded by BPNT2 or BPNT1. PMID 10224133. Closed in the default model.
- dimethylglycine + H+ + SAH -> SAM + sarcosine in the cytosol. MAR04701 (EC 1.5.8.4), encoded by SARDH or DMGDH. Closed in the default model.
- H2O + H2S2O3 -> 2 H+ + H2S + sulfate in the cytosol. MAR04840 (EC 1.1.1.50), encoded by AKR1C4. Closed in the default model.

Genes: GOT1, HNMT, BPNT2, BPNT1, SARDH, DMGDH, AKR1C4